Organism: Mus musculus
Category: Metabolite Pathway / Metabolic

Description:
A triglyceride (TG, triacylglycerol, TAG, or triacylglyceride) is an ester derived from glycerol and three fatty acids. Triglycerides are the main constituents of body fat in humans and other animals, as well as vegetable fat. They are also present in the blood to enable the bidirectional transference of adipose fat and blood glucose from the liver, and are a major component of human skin oils. (Wikipedia) De novo biosynthesis of triglycerides is also known as the phosphatidic acid pathway, and it is mainly associated with the liver and adipose tissue. All membrane-localized enzymes are coloured dark green in the image. First, dihydroxyacetone phosphate (or glycerone phosphate) from glycolysis is used by the cytosolic enzyme glycerol-3-phosphate dehydrogenase [NAD(+)] to synthesize sn-glycerol 3-phosphate. Second, the mitochondrial outer membrane enzyme glycerol-3-phosphate acyltransferase esterifies an acyl-group to the sn-1 position of sn-glycerol 3-phosphate to form 1-acyl-sn-glycerol 3-phosphate (lysophosphatidic acid or LPA). The next three steps are localized to the endoplasmic reticulum membrane. The enzyme 1-acyl-sn-glycerol-3-phosphate acyltransferase converts LPA into phosphatidic acid (1,2-diacyl-sn-glycerol 3-phosphate) by esterifying an acyl-group to the sn-2 position of the glycerol backbone. Next, magnesium-dependent phosphatidate phosphatase catalyzes the conversion of phosphatidic acid into diacylglycerol. Last, the enzyme diacylglycerol O-acyltransferase synthesizes triacylglycerol from diacylglycerol and a fatty acyl-CoA.

Reactions among these elements:
1. Dihydroxyacetone phosphate + NADH => Glycerol 3-phosphate + NAD; catalyst: Glycerol-3-phosphate dehydrogenase [NAD(+)], cytoplasmic (Gpd1)
2. Palmitoleyl-CoA + Glycerol 3-phosphate => Coenzyme A + LysoPA(16:1(9Z)/0:0); catalyst: Glycerol-3-phosphate acyltransferase (Gpam), glycerol-3-phosphate acyltransferase
3. LysoPA(16:1(9Z)/0:0) + α-Linolenoyl-CoA => Coenzyme A + PA(16:1(9Z)/18:3(9Z,12Z,15Z)); catalyst: 1-Acyl-sn-glycerol-3-phosphate acyltransferase (Agpat2)
4. PA(16:1(9Z)/18:3(9Z,12Z,15Z)) + Water => DG(16:1(9Z)/18:3(9Z,12Z,15Z)/0:0) + Phosphate; catalyst: Phosphatidate phosphatase (Lpin1)
5. DG(16:1(9Z)/18:3(9Z,12Z,15Z)/0:0) + γ-Linolenoyl-CoA => TG(16:1(9Z)/18:3(9Z,12Z,15Z)/18:3(6Z,9Z,12Z)) + Coenzyme A; catalyst: Diacylglycerol O-acyltransferase

Proteins:
Glycerol-3-phosphate dehydrogenase [NAD(+)], cytoplasmic (Gpd1, P13707); Glycerol-3-phosphate dehydrogenase [NAD(+)], cytoplasmic (Gpd1, Q5DTS5); Glycerol-3-phosphate acyltransferase; 1-acyl-sn-glycerol-3-phosphate acyltransferase

Genes in the diagram:
Gpam, Agpat1, Lpin1, Dgat1

Metabolites:
Coenzyme A; DG(16:1(9Z)/18:3(9Z,12Z,15Z)/0:0); Dihydroxyacetone phosphate; Glycerol 3-phosphate; Hydrogen Ion; LysoPA(16:1(9Z)/0:0); NAD; NADH; PA(16:1(9Z)/18:3(9Z,12Z,15Z)); Palmitoleyl-CoA; Phosphate; TG(16:1(9Z)/18:3(9Z,12Z,15Z)/18:3(6Z,9Z,12Z)); Water; α-Linolenoyl-CoA; γ-Linolenoyl-CoA

References:
PMID 3027100, PMID 3755721, PMID 3015943, PMID 1721057, PMID 16682971, PMID 16141072, PMID 9299423, PMID 14656967, PMID 15367102, PMID 11792863, PMID 11138012, PMID 9789033

Pathway: De Novo Triacylglycerol Biosynthesis TG(16:1(9Z)/18:3(9Z,12Z,15Z)/18:3(6Z,9Z,12Z)) (SMP0135466)